model_1 (rafaefarrukh/BSc_Thesis): Nucleotide Metabolism
Organism: an organism or community that the file does not name
19 reactions and 11 genes.
The model file names no subsystems; reactions are grouped by the subsystem or pathway that their identifiers have in BiGG, VMH, KEGG or MetaCyc, so a group may be only a fragment of its pathway.

1. Adenylate kinase (Inorganic triphosphate), EC 2.7.4.3
   AMP + Inorganic triphosphate <-> ADP + Diphosphate  (cytosol)
   Genes: BHNFPM_00177

2. ADPribose diphosphatase
   ADPribose + H2O -> AMP + 2 H+ + Alpha-D-Ribose 5-phosphate  (cytosol)
   Genes: BHNFPM_01143

3. Aspartate carbamoyltransferase
   L-Aspartate + Carbamoyl phosphate -> N-Carbamoyl-L-aspartate + H+ + Phosphate  (cytosol)
   Genes: BHNFPM_01964

4. ATP pyridoxal 5'-phosphotransferase
   ATP + Pyridoxamine -> ADP + H+ + Pyridoxamine 5'-phosphate  (cytosol)
   Genes: BHNFPM_04219

5. CMP deaminase, EC 3.5.4.12
   CMP + H2O + H+ -> Ammonium + UMP  (cytosol)
   Genes: BHNFPM_03004

6. CTP synthase  NH3, EC 6.3.4.2
   ATP + Ammonium + UTP -> ADP + CTP + 2 H+ + Phosphate  (cytosol)
   Genes: BHNFPM_04185

7. Deoxyadenosine kinase
   ATP + Deoxyadenosine -> ADP + DAMP + H+  (cytosol)
   Genes: BHNFPM_00026

8. ATP deoxyguanosine 5'-phosphotransferase
   ATP + Deoxyguanosine -> ADP + DGMP + H+  (cytosol)
   Genes: BHNFPM_00026

9. Deoxyuridine phosphorylase
   Deoxyuridine + Phosphate <-> 2-Deoxy-D-ribose 1-phosphate + Uracil  (cytosol)
   Genes: BHNFPM_02780

10. 5-Methylcytosine aminohydrolase, EC 3.5.4.1
   5-Methylcytosine + H2O + H+ -> Ammonium + Thymine  (cytosol)
   Genes: BHNFPM_00030

11. NAD kinase dTTP
   DTTP + NAD+ <-> DTDP + H+ + NADP+  (cytosol)
   Genes: BHNFPM_01742

12. Nucleoside triphosphate pyrophosphorylase (ditp)
   DITP(4-) + H2O -> DIMP C10H12N4O7P + H+ + Diphosphate  (cytosol)
   Genes: BHNFPM_03150

13. Nucleoside triphosphate pyrophosphorylase (xtp)
   H2O + XTP -> H+ + Diphosphate + Xanthosine 5'-phosphate  (cytosol)
   Genes: BHNFPM_03150

14. Nucleoside triphosphate pyrophosphorylase (dgtp)
   DGTP + H2O -> DGMP + H+ + Diphosphate  (cytosol)
   Genes: BHNFPM_03150

15. Nucleoside triphosphate pyrophosphorylase (gtp)
   GTP + H2O -> GMP + H+ + Diphosphate  (cytosol)
   Genes: BHNFPM_03150

16. Nucleoside triphosphate pyrophosphorylase (utp)
   H2O + UTP -> H+ + Diphosphate + UMP  (cytosol)
   Genes: BHNFPM_03150

17. Nucleoside triphosphate pyrophosphorylase (itp)
   H2O + ITP -> H+ + IMP + Diphosphate  (cytosol)
   Genes: BHNFPM_03150

18. Pyrimidine-nucleoside phosphorylase (cytosine)
   Cytidine + Phosphate <-> Cytosine + Alpha-D-Ribose 1-phosphate  (cytosol)
   Genes: BHNFPM_02780

19. Pyrimidine-nucleoside phosphorylase (uracil)
   Phosphate + Uridine -> Alpha-D-Ribose 1-phosphate + Uracil  (cytosol)
   Genes: BHNFPM_02780

Genes: BHNFPM_00177, BHNFPM_01143, BHNFPM_01964, BHNFPM_04219, BHNFPM_03004, BHNFPM_04185, BHNFPM_00026, BHNFPM_02780, BHNFPM_00030, BHNFPM_01742, BHNFPM_03150